One subsystem of ST32116_grampos_2022gapclosed (jeremymchacon/comets_protocols), a genome-scale metabolic model of an organism or community that the file does not name: 119 reactions and 59 genes.
The model file names no subsystems; reactions are grouped by the subsystem or pathway that their identifiers have in BiGG, VMH, KEGG or MetaCyc, so a group may be only a fragment of its pathway.

1. 3-oxoacyl-[acyl-carrier-protein] reductase (n-C4:0), EC 1.1.1.100
   Acetoacetyl-ACP + H+ + NADPH ⇌ (3R)-3-Hydroxyacyl-[acyl-carrier protein] + NADP+  (cytosol)
   Genes: G_ST2774270535 or ST2774271121 or ST2774272098 or ST2774275502 or ST2774276532

2. 3-hydroxyacyl-[acyl-carrier-protein] dehydratase (n-C4:0), EC 4.2.1.58
   (3R)-3-Hydroxyacyl-[acyl-carrier protein] → But-2-enoyl-[acyl-carrier protein] + H2O  (cytosol)

3. Enoyl-[acyl-carrier-protein] reductase (NADH) (n-C4:0), EC 2.3.1.-
   But-2-enoyl-[acyl-carrier protein] + H+ + NADH → Butyryl-ACP (n-C4:0ACP) + NAD+  (cytosol)
   Genes: ST2774271798

4. 3-oxoacyl-[acyl-carrier-protein] synthase (n-C6:0), EC 2.3.1.86
   Butyryl-ACP (n-C4:0ACP) + H+ + Malonyl-[acyl-carrier protein] → 3-Oxohexanoyl-[acyl-carrier protein] + Acyl carrier protein + CO2  (cytosol)
   Genes: G_ST2774269728 or ST2774272196 or ST2774272228

5. 3-oxoacyl-[acyl-carrier-protein] reductase (n-C6:0), EC 2.3.1.86
   3-Oxohexanoyl-[acyl-carrier protein] + H+ + NADPH ⇌ (R)-3-Hydroxyhexanoyl-[acyl-carrier protein] + NADP+  (cytosol)
   Genes: G_ST2774270535 or ST2774271121 or ST2774272098 or ST2774275502 or ST2774276532

6. 3-hydroxyacyl-[acyl-carrier-protein] dehydratase (n-C6:0), EC 4.2.1.59
   (R)-3-Hydroxyhexanoyl-[acyl-carrier protein] → H2O + Trans-Hex-2-enoyl-[acyl-carrier protein]  (cytosol)

7. Enoyl-[acyl-carrier-protein] reductase (NADH) (n-C6:0), EC 2.3.1.-
   H+ + NADH + Trans-Hex-2-enoyl-[acyl-carrier protein] → Hexanoyl-ACP (n-C6:0ACP) + NAD+  (cytosol)
   Genes: ST2774271798

8. 3-oxoacyl-[acyl-carrier-protein] synthase (n-C8:0), EC 2.3.1.86
   H+ + Hexanoyl-ACP (n-C6:0ACP) + Malonyl-[acyl-carrier protein] → 3-Oxooctanoyl-[acyl-carrier protein] + Acyl carrier protein + CO2  (cytosol)
   Genes: G_ST2774269728 or ST2774272196 or ST2774272228

9. 3-oxoacyl-[acyl-carrier-protein] reductase (n-C8:0), EC 2.3.1.86
   3-Oxooctanoyl-[acyl-carrier protein] + H+ + NADPH ⇌ (R)-3-Hydroxyoctanoyl-[acyl-carrier protein] + NADP+  (cytosol)
   Genes: G_ST2774270535 or ST2774271121 or ST2774272098 or ST2774275502 or ST2774276532

10. 3-hydroxyacyl-[acyl-carrier-protein] dehydratase (n-C8:0), EC 4.2.1.59
   (R)-3-Hydroxyoctanoyl-[acyl-carrier protein] → H2O + Trans-Oct-2-enoyl-[acyl-carrier protein]  (cytosol)

11. Enoyl-[acyl-carrier-protein] reductase (NADH) (n-C8:0), EC 2.3.1.-
   H+ + NADH + Trans-Oct-2-enoyl-[acyl-carrier protein] → NAD+ + Octanoyl-ACP (n-C8:0ACP)  (cytosol)
   Genes: ST2774271798

12. 3-oxoacyl-[acyl-carrier-protein] synthase (n-C10:0), EC 2.3.1.86
   H+ + Malonyl-[acyl-carrier protein] + Octanoyl-ACP (n-C8:0ACP) → 3-Oxodecanoyl-[acyl-carrier protein] + Acyl carrier protein + CO2  (cytosol)
   Genes: G_ST2774269728 or ST2774272196 or ST2774272228

13. 3-oxoacyl-[acyl-carrier-protein] reductase (n-C10:0), EC 2.3.1.86
   3-Oxodecanoyl-[acyl-carrier protein] + H+ + NADPH ⇌ (R)-3-Hydroxydecanoyl-[acyl-carrier protein] + NADP+  (cytosol)
   Genes: G_ST2774270535 or ST2774271121 or ST2774272098 or ST2774275502 or ST2774276532

14. 3-hydroxyacyl-[acyl-carrier-protein] dehydratase (n-C10:0), EC 4.2.1.59
   (R)-3-Hydroxydecanoyl-[acyl-carrier protein] → H2O + Trans-Dec-2-enoyl-[acyl-carrier protein]  (cytosol)

15. Enoyl-[acyl-carrier-protein] reductase (NADH) (n-C10:0), EC 2.3.1.-
   H+ + NADH + Trans-Dec-2-enoyl-[acyl-carrier protein] → Decanoyl-ACP (n-C10:0ACP) + NAD+  (cytosol)
   Genes: ST2774271798

16. 3-oxoacyl-[acyl-carrier-protein] synthase (n-C12:0), EC 2.3.1.86
   Decanoyl-ACP (n-C10:0ACP) + H+ + Malonyl-[acyl-carrier protein] → 3-Oxododecanoyl-[acyl-carrier protein] + Acyl carrier protein + CO2  (cytosol)
   Genes: G_ST2774269728 or ST2774272196 or ST2774272228

17. 3-oxoacyl-[acyl-carrier-protein] reductase (n-C12:0), EC 2.3.1.86
   3-Oxododecanoyl-[acyl-carrier protein] + H+ + NADPH ⇌ (R)-3-Hydroxydodecanoyl-[acyl-carrier protein] + NADP+  (cytosol)
   Genes: G_ST2774270535 or ST2774271121 or ST2774272098 or ST2774275502 or ST2774276532

18. 3-hydroxyacyl-[acyl-carrier-protein] dehydratase (n-C12:0), EC 4.2.1.59
   (R)-3-Hydroxydodecanoyl-[acyl-carrier protein] → H2O + Trans-Dodec-2-enoyl-[acyl-carrier protein]  (cytosol)

19. Enoyl-[acyl-carrier-protein] reductase (NADH) (n-C12:0), EC 2.3.1.-
   H+ + NADH + Trans-Dodec-2-enoyl-[acyl-carrier protein] → Dodecanoyl-ACP (n-C12:0ACP) + NAD+  (cytosol)
   Genes: ST2774271798

20. 3-oxoacyl-[acyl-carrier-protein] synthase (n-C14:0), EC 2.3.1.86
   Dodecanoyl-ACP (n-C12:0ACP) + H+ + Malonyl-[acyl-carrier protein] → 3-Oxotetradecanoyl-[acyl-carrier protein] + Acyl carrier protein + CO2  (cytosol)
   Genes: G_ST2774269728 or ST2774272196 or ST2774272228

21. 3-oxoacyl-[acyl-carrier-protein] reductase (n-C14:0), EC 2.3.1.86
   3-Oxotetradecanoyl-[acyl-carrier protein] + H+ + NADPH ⇌ (R)-3-Hydroxytetradecanoyl-[acyl-carrier protein] + NADP+  (cytosol)
   Genes: G_ST2774270535 or ST2774271121 or ST2774272098 or ST2774275502 or ST2774276532

22. 3-hydroxyacyl-[acyl-carrier-protein] dehydratase (n-C14:0), EC 4.2.1.59
   (R)-3-Hydroxytetradecanoyl-[acyl-carrier protein] → H2O + Trans-Tetradec-2-enoyl-[acyl-carrier protein]  (cytosol)

23. Enoyl-[acyl-carrier-protein] reductase (NADH) (n-C14:0), EC 2.3.1.-
   H+ + NADH + Trans-Tetradec-2-enoyl-[acyl-carrier protein] → Myristoyl-ACP (n-C14:0ACP) + NAD+  (cytosol)
   Genes: ST2774271798

24. 3-oxoacyl-[acyl-carrier-protein] synthase (n-C16:0), EC 2.3.1.86
   H+ + Malonyl-[acyl-carrier protein] + Myristoyl-ACP (n-C14:0ACP) → 3-Oxohexadecanoyl-[acyl-carrier protein] + Acyl carrier protein + CO2  (cytosol)
   Genes: G_ST2774269728 or ST2774272196 or ST2774272228

25. 3-oxoacyl-[acyl-carrier-protein] reductase (n-C16:0), EC 2.3.1.86
   3-Oxohexadecanoyl-[acyl-carrier protein] + H+ + NADPH ⇌ R-3-hydroxypalmitoyl-[acyl-carrier protein] + NADP+  (cytosol)
   Genes: G_ST2774270535 or ST2774271121 or ST2774272098 or ST2774275502 or ST2774276532

26. 3-hydroxyacyl-[acyl-carrier-protein] dehydratase (n-C16:0), EC 4.2.1.59
   R-3-hydroxypalmitoyl-[acyl-carrier protein] → H2O + Trans-Hexadec-2-enoyl-[acyl-carrier protein]  (cytosol)

27. Enoyl-[acyl-carrier-protein] reductase (NADH) (n-C16:0), EC 1.3.1.9
   H+ + NADH + Trans-Hexadec-2-enoyl-[acyl-carrier protein] → NAD+ + Palmitoyl-ACP (n-C16:0ACP)  (cytosol)
   Genes: ST2774271798

28. 3-oxoacyl-[acyl-carrier-protein] synthase (n-C18:0), EC 2.3.1.41
   H+ + Malonyl-[acyl-carrier protein] + Palmitoyl-ACP (n-C16:0ACP) → 3-Oxooctadecanoyl-[acyl-carrier protein] + Acyl carrier protein + CO2  (cytosol)
   Genes: G_ST2774269728 or ST2774272196 or ST2774272228

29. 3-oxoacyl-[acyl-carrier-protein] reductase (n-C18:0), EC 1.1.1.100
   3-Oxooctadecanoyl-[acyl-carrier protein] + H+ + NADPH ⇌ (R)-3-Hydroxyoctadecanoyl-[acyl-carrier protein] + NADP+  (cytosol)
   Genes: G_ST2774270535 or ST2774271121 or ST2774272098 or ST2774275502 or ST2774276532

30. 3-hydroxyacyl-[acyl-carrier-protein] dehydratase (n-C18:0), EC 4.2.1.61
   (R)-3-Hydroxyoctadecanoyl-[acyl-carrier protein] → H2O + Trans-octadec-2-enoyl-[acyl-carrier protein]  (cytosol)

31. Enoyl-[acyl-carrier-protein] reductase (NADH) (n-C18:0), EC 1.3.1.9
   H+ + NADH + Trans-octadec-2-enoyl-[acyl-carrier protein] → NAD+ + Octadecanoyl-ACP (n-C18:0ACP)  (cytosol)
   Genes: ST2774271798

32. Acyl-[acyl-carrier-protein] synthetase (n-C14:0), EC 6.2.1.20
   Acyl carrier protein + ATP + Tetradecanoate (n-C14:0) → AMP + Myristoyl-ACP (n-C14:0ACP) + Diphosphate  (cytosol)
   Genes: G_ST2774272195 or ST2774276090 or ST2774276612

33. Fatty-acyl-ACP hydrolase, EC 3.1.2.14
   H2O + Myristoyl-ACP (n-C14:0ACP) → Acyl carrier protein + H+ + Tetradecanoate (n-C14:0)  (cytosol)
   Genes: ST2774274049

34. Acyl-[acyl-carrier-protein] synthetase  (n-C14:1), EC 6.2.1.20
   Acyl carrier protein + ATP + Tetradecenoate (n-C14:1) → AMP + Diphosphate + Cis-tetradec-7-enoyl-[acyl-carrier protein] (n-C14:1)  (cytosol)
   Genes: G_ST2774272195 or ST2774276090 or ST2774276612

35. 3-oxoacyl-[acyl-carrier-protein] synthase (n-C16:1), EC 2.3.1.41
   H+ + Malonyl-[acyl-carrier protein] + Cis-tetradec-7-enoyl-[acyl-carrier protein] (n-C14:1) → 3-oxo-cis-palm-9-eoyl-[acyl-carrier protein] + Acyl carrier protein + CO2  (cytosol)
   Genes: G_ST2774269728 or ST2774272196 or ST2774272228

36. 3-oxoacyl-[acyl-carrier-protein] reductase (n-C16:1), EC 1.1.1.100
   3-oxo-cis-palm-9-eoyl-[acyl-carrier protein] + H+ + NADPH → (R)-3-hydroxy-cis-palm-9-eoyl-[acyl-carrier protein] + NADP+  (cytosol)
   Genes: G_ST2774270535 or ST2774271121 or ST2774272098 or ST2774275502 or ST2774276532

37. 3-hydroxyacyl-[acyl-carrier-protein] dehydratase (n-C16:1), EC 4.2.1.61
   (R)-3-hydroxy-cis-palm-9-eoyl-[acyl-carrier protein] → H2O + Trans-3-cis-9-palmitoleoyl-[acyl-carrier protein]  (cytosol)

38. Enoyl-[acyl-carrier-protein] reductase (NADH) (n-C16:1), EC 1.3.1.9
   H+ + NADH + Trans-3-cis-9-palmitoleoyl-[acyl-carrier protein] → Cis-hexadec-9-enoyl-[acyl-carrier protein] (n-C16:1) + NAD+  (cytosol)
   Genes: ST2774271798

39. 3-oxoacyl-[acyl-carrier-protein] synthase (n-C18:1), EC 2.3.1.179
   H+ + Cis-hexadec-9-enoyl-[acyl-carrier protein] (n-C16:1) + Malonyl-[acyl-carrier protein] → 3-oxo-cis-vacc-11-enoyl-[acyl-carrier protein] + Acyl carrier protein + CO2  (cytosol)
   Genes: G_ST2774269728 or ST2774272196 or ST2774272228

40. 3-oxoacyl-[acyl-carrier-protein] reductase (n-C18:1), EC 1.1.1.100
   3-oxo-cis-vacc-11-enoyl-[acyl-carrier protein] + H+ + NADPH → (R)-3-hydroxy-cis-vacc-11-enoyl-[acyl-carrier protein] + NADP+  (cytosol)
   Genes: G_ST2774270535 or ST2774271121 or ST2774272098 or ST2774275502 or ST2774276532

41. 3-hydroxyacyl-[acyl-carrier-protein] dehydratase (n-C18:1), EC 4.2.1.61
   (R)-3-hydroxy-cis-vacc-11-enoyl-[acyl-carrier protein] → H2O + Trans-3-cis-11-vacceoyl-[acyl-carrier protein]  (cytosol)

42. Enoyl-[acyl-carrier-protein] reductase (NADH) (n-C18:1), EC 1.3.1.9
   H+ + NADH + Trans-3-cis-11-vacceoyl-[acyl-carrier protein] → NAD+ + Cis-octadec-11-enoyl-[acyl-carrier protein] (n-C18:1)  (cytosol)
   Genes: ST2774271798

43. Acyl-[acyl-carrier-protein] synthetase  (n-C16:0), EC 6.2.1.20
   Acyl carrier protein + ATP + Hexadecanoate (n-C16:0) → AMP + Palmitoyl-ACP (n-C16:0ACP) + Diphosphate  (cytosol)
   Genes: G_ST2774272195 or ST2774276090 or ST2774276612

44. Fatty-acyl-ACP hydrolase, EC 3.1.2.14
   H2O + Palmitoyl-ACP (n-C16:0ACP) → Acyl carrier protein + H+ + Hexadecanoate (n-C16:0)  (cytosol)
   Genes: ST2774274049

45. Acyl-[acyl-carrier-protein] synthetase  (n-C16:1)
   Acyl carrier protein + ATP + Hexadecenoate (n-C16:1) → AMP + Cis-hexadec-9-enoyl-[acyl-carrier protein] (n-C16:1) + Diphosphate  (cytosol)
   Genes: G_ST2774272195 or ST2774276090 or ST2774276612

46. Fatty-acyl-ACP hydrolase, EC 3.1.2.14
   H2O + Cis-hexadec-9-enoyl-[acyl-carrier protein] (n-C16:1) → Acyl carrier protein + H+ + Hexadecenoate (n-C16:1)  (cytosol)
   Genes: ST2774274049

47. Acyl-[acyl-carrier-protein] synthetase  (n-C18:1)
   Acyl carrier protein + ATP + Octadecenoate (n-C18:1) → AMP + Cis-octadec-11-enoyl-[acyl-carrier protein] (n-C18:1) + Diphosphate  (cytosol)
   Genes: G_ST2774272195 or ST2774276090 or ST2774276612

48. Acyl-[acyl-carrier-protein] synthetase  (n-C18:0), EC 6.2.1.20
   Acyl carrier protein + ATP + Octadecanoate (n-C18:0) → AMP + Octadecanoyl-ACP (n-C18:0ACP) + Diphosphate  (cytosol)
   Genes: G_ST2774272195 or ST2774276090 or ST2774276612

49. Acyl-[acyl-carrier-protein] synthetase  (n-C12:0), EC 6.2.1.
   Acyl carrier protein + ATP + Dodecanoate (n-C12:0) → AMP + Dodecanoyl-ACP (n-C12:0ACP) + Diphosphate  (cytosol)
   Genes: G_ST2774272195 or ST2774276090 or ST2774276612

50. Fatty-acyl-ACP hydrolase, EC 3.1.2.21
   Dodecanoyl-ACP (n-C12:0ACP) + H2O → Acyl carrier protein + Dodecanoate (n-C12:0) + H+  (cytosol)
   Genes: ST2774274049

51. Acyl-[acyl-carrier-protein] synthetase  (n-C10:0), EC 6.2.1.20
   Acyl carrier protein + ATP + Decanoate (n-C10:0) → AMP + Decanoyl-ACP (n-C10:0ACP) + Diphosphate  (cytosol)
   Genes: G_ST2774272195 or ST2774276090 or ST2774276612

52. Acyl-[acyl-carrier-protein] synthetase  (n-C8:0), EC 6.2.1.
   Acyl carrier protein + ATP + Octanoate (n-C8:0) → AMP + Octanoyl-ACP (n-C8:0ACP) + Diphosphate  (cytosol)
   Genes: G_ST2774272195 or ST2774276090 or ST2774276612

53. Fatty-acyl-ACP hydrolase, EC 3.1.2.14
   H2O + Cis-tetradec-7-enoyl-[acyl-carrier protein] (n-C14:1) → Acyl carrier protein + H+ + Tetradecenoate (n-C14:1)  (cytosol)
   Genes: ST2774274049

54. Trans-2-decenoyl-ACP isomerase
   Trans-Dec-2-enoyl-[acyl-carrier protein] ⇌ Cis-dec-3-enoyl-[acyl-carrier protein] (n-C10:1)  (cytosol)

55. 3-oxoacyl-[acyl-carrier-protein] synthase (n-C12:1), EC 2.3.1.41
   Cis-dec-3-enoyl-[acyl-carrier protein] (n-C10:1) + H+ + Malonyl-[acyl-carrier protein] → 3-oxo-cis-dodec-5-enoyl-[acyl-carrier protein] + Acyl carrier protein + CO2  (cytosol)
   Genes: G_ST2774269728 or ST2774272196 or ST2774272228

56. 3-oxoacyl-[acyl-carrier-protein] reductase (n-C12:1), EC 1.1.1.100
   3-oxo-cis-dodec-5-enoyl-[acyl-carrier protein] + H+ + NADPH → (R)-3-hydroxy-cis-dodec-5-enoyl-[acyl-carrier protein] + NADP+  (cytosol)
   Genes: G_ST2774270535 or ST2774271121 or ST2774272098 or ST2774275502 or ST2774276532

57. 3-hydroxyacyl-[acyl-carrier-protein] dehydratase (n-C12:1), EC 4.2.1.61
   (R)-3-hydroxy-cis-dodec-5-enoyl-[acyl-carrier protein] → H2O + Trans-3-cis-5-dodecenoyl-[acyl-carrier protein]  (cytosol)

58. Enoyl-[acyl-carrier-protein] reductase (NADH) (n-C12:1), EC 1.3.1.9
   H+ + NADH + Trans-3-cis-5-dodecenoyl-[acyl-carrier protein] → Cis-dodec-5-enoyl-[acyl-carrier protein] (n-C12:1) + NAD+  (cytosol)
   Genes: ST2774271798

59. 3-oxoacyl-[acyl-carrier-protein] synthase (n-C14:1), EC 2.3.1.41
   Cis-dodec-5-enoyl-[acyl-carrier protein] (n-C12:1) + H+ + Malonyl-[acyl-carrier protein] → 3-oxo-cis-myristol-7-eoyl-[acyl-carrier protein] + Acyl carrier protein + CO2  (cytosol)
   Genes: G_ST2774269728 or ST2774272196 or ST2774272228

60. 3-oxoacyl-[acyl-carrier-protein] reductase (n-C14:1), EC 1.1.1.100
   3-oxo-cis-myristol-7-eoyl-[acyl-carrier protein] + H+ + NADPH → (R)-3-hydroxy-cis-myristol-7-eoyl-[acyl-carrier protein] + NADP+  (cytosol)
   Genes: G_ST2774270535 or ST2774271121 or ST2774272098 or ST2774275502 or ST2774276532

61. 3-hydroxyacyl-[acyl-carrier-protein] dehydratase (n-C14:1), EC 4.2.1.61
   (R)-3-hydroxy-cis-myristol-7-eoyl-[acyl-carrier protein] → H2O + Trans-3-cis-7-myristoleoyl-[acyl-carrier protein]  (cytosol)

62. Enoyl-[acyl-carrier-protein] reductase (NADH) (n-C14:1), EC 1.3.1.9
   H+ + NADH + Trans-3-cis-7-myristoleoyl-[acyl-carrier protein] → NAD+ + Cis-tetradec-7-enoyl-[acyl-carrier protein] (n-C14:1)  (cytosol)
   Genes: ST2774271798

63. D-alanine-D-alanine ligase (reversible), EC 6.3.2.4
   2 D-Alanine + ATP ⇌ ADP + D-Alanyl-D-alanine + H+ + Phosphate  (cytosol)
   Genes: ST2774274876

64. UDP-N-acetylmuramoyl-L-alanyl-D-glutamyl-meso-2,6-diaminopimeloyl-D-alanyl-D-alanine synthetase, EC 6.3.2.10
   D-Alanyl-D-alanine + ATP + UDP-N-acetylmuramoyl-L-alanyl-D-gamma-glutamyl-meso-2,6-diaminopimelate → ADP + H+ + Phosphate + UDP-N-acetylmuramoyl-L-alanyl-D-glutamyl-meso-2,6-diaminopimeloyl-D-alanyl-D-alanine  (cytosol)
   Genes: ST2774271886

65. Phospho-N-acetylmuramoyl-pentapeptide-transferase (meso-2,6-diaminopimelate), EC 2.7.8.13
   Undecaprenyl phosphate + UDP-N-acetylmuramoyl-L-alanyl-D-glutamyl-meso-2,6-diaminopimeloyl-D-alanyl-D-alanine → Undecaprenyl-diphospho-N-acetylmuramoyl-L-alanyl-D-glutamyl-meso-2,6-diaminopimeloyl-D-alanyl-D-alanine + UMP  (cytosol)
   Genes: ST2774271885

66. UDP-N-acetylglucosamine-N-acetylmuramyl-(pentapeptide)pyrophosphoryl-undecaprenol N-acetylglucosamine transferase, EC 2.4.1.227
   UDP-N-acetyl-D-glucosamine + Undecaprenyl-diphospho-N-acetylmuramoyl-L-alanyl-D-glutamyl-meso-2,6-diaminopimeloyl-D-alanyl-D-alanine → H+ + Undecaprenyl-diphospho-N-acetylmuramoyl-(N-acetylglucosamine)-L-ala-D-glu-meso-2,6-diaminopimeloyl-D-ala-D-ala + UDP  (cytosol)
   Genes: G_ST2774270311 or ST2774271882

67. PBP substrate translocator
   Undecaprenyl-diphospho-N-acetylmuramoyl-(N-acetylglucosamine)-L-ala-D-glu-meso-2,6-diaminopimeloyl-D-ala-D-ala [cytosol] ⇌ Undecaprenyl-diphospho-N-acetylmuramoyl-(N-acetylglucosamine)-L-ala-D-glu-meso-2,6-diaminopimeloyl-D-ala-D-ala [extracellular space]
   Genes: ST2774271151

68. Murein polymerizing transglycosylase 2 (three linked units)
   Two linked disacharide pentapeptide murein units (uncrosslinked, middle of chain) + Undecaprenyl-diphospho-N-acetylmuramoyl-(N-acetylglucosamine)-L-ala-D-glu-meso-2,6-diaminopimeloyl-D-ala-D-ala → H+ + Three linked disacharide pentapeptide murein units (uncrosslinked, middle of chain) + Undecaprenyl diphosphate  (extracellular space)
   Genes: ST2774272573

69. Murein crosslinking transpeptidase 1A:(A2pm->D-ala) (periplasm)
   Three linked disacharide pentapeptide murein units (uncrosslinked, middle of chain) → 2 D-Alanine + Three disacharide linked murein units (pentapeptide crosslinked tetrapeptide (A2pm->D-ala) tetrapeptide corsslinked tetrapeptide (A2pm->D-ala)) (middle of chain)  (extracellular space)
   Genes: ST2774272573

70. Murein polymerizing transglycosylase
   2 Undecaprenyl-diphospho-N-acetylmuramoyl-(N-acetylglucosamine)-L-ala-D-glu-meso-2,6-diaminopimeloyl-D-ala-D-ala → 2 H+ + Two linked disacharide pentapeptide murein units (uncrosslinked, middle of chain) + 2 Undecaprenyl diphosphate  (extracellular space)
   Genes: ST2774272573

71. Murein crosslinking transpeptidase 1A:(A2pm->D-ala) (periplasm)
   Two linked disacharide pentapeptide murein units (uncrosslinked, middle of chain) → D-Alanine + Two disacharide linked murein units, pentapeptide crosslinked tetrapeptide (A2pm->D-ala) (middle of chain)  (extracellular space)
   Genes: ST2774272573

72. Murein crosslinking transpeptidase 1B:(A2pm->A2pm) (periplasm)
   Two linked disacharide pentapeptide murein units (uncrosslinked, middle of chain) → D-Alanyl-D-alanine + Two disacharide linked murein units, pentapeptide corsslinked tripeptide (A2pm->A2pm) (middle of chain)  (extracellular space)
   Genes: ST2774272573

73. Ethanolamine ammonia-lyase, EC 4.3.1.7
   Ethanolamine → Acetaldehyde + Ammonium  (cytosol)

74. Fatty-acid-CoA ligase (decanoate transport via vectoral Co-A coupling)
   ATP [cytosol] + CoA [cytosol] + Decanoate (n-C10:0) [periplasm] + H+ [periplasm] → AMP [cytosol] + Decanoyl-CoA (n-C10:0CoA) [cytosol] + H+ [cytosol] + Diphosphate [cytosol]
   Genes: G_ST2774270421 or ST2774271490 or ST2774273507 or ST2774273871 or ST2774275501 or ST2774275572 or ST2774276650

75. Fatty-acid-CoA thioesterase (decanoate), EC 3.1.2.2
   Decanoyl-CoA (n-C10:0CoA) + H2O → CoA + Decanoate (n-C10:0) + H+  (cytosol)
   Genes: ST2774272478

76. Fatty-acid-CoA ligase (dodecanoate transport via vectoral Co-A coupling)
   ATP [cytosol] + CoA [cytosol] + Dodecanoate (n-C12:0) [periplasm] + H+ [periplasm] → AMP [cytosol] + Dodecanoyl-CoA (n-C12:0CoA) [cytosol] + H+ [cytosol] + Diphosphate [cytosol]
   Genes: G_ST2774270421 or ST2774271490 or ST2774273507 or ST2774273871 or ST2774275501 or ST2774275572 or ST2774276650

77. Fatty-acid-CoA thioesterase (dodecanoate), EC 3.1.2.2
   Dodecanoyl-CoA (n-C12:0CoA) + H2O → CoA + Dodecanoate (n-C12:0) + H+  (cytosol)
   Genes: ST2774272478

78. Fatty-acid-CoA ligase (tetradecanoate transport via vectoral Co-A coupling)
   ATP [cytosol] + CoA [cytosol] + H+ [periplasm] + Tetradecanoate (n-C14:0) [periplasm] → AMP [cytosol] + H+ [cytosol] + Diphosphate [cytosol] + Tetradecanoyl-CoA (n-C14:0CoA) [cytosol]
   Genes: G_ST2774270421 or ST2774271490 or ST2774273507 or ST2774273871 or ST2774275501 or ST2774275572 or ST2774276650

79. Fatty-acid-CoA thioesterase (tetradecanoate), EC 3.1.2.2
   H2O + Tetradecanoyl-CoA (n-C14:0CoA) → CoA + H+ + Tetradecanoate (n-C14:0)  (cytosol)
   Genes: G_ST2774272478 or ST2774272718

80. Fatty-acid-CoA ligase (tetradecenoate transport via vectoral Co-A coupling)
   ATP [cytosol] + CoA [cytosol] + H+ [periplasm] + Tetradecenoate (n-C14:1) [periplasm] → AMP [cytosol] + H+ [cytosol] + Diphosphate [cytosol] + Tetradecenoyl-CoA (n-C14:1CoA) [cytosol]
   Genes: G_ST2774270421 or ST2774271490 or ST2774273507 or ST2774273871 or ST2774275572 or ST2774276650

81. Fatty-acid-CoA thioesterase (tetradecenoate)
   H2O + Tetradecenoyl-CoA (n-C14:1CoA) → CoA + H+ + Tetradecenoate (n-C14:1)  (cytosol)
   Genes: ST2774272478

82. Fatty-acid-CoA ligase (hexadecanoate transport via vectoral Co-A coupling)
   ATP [cytosol] + CoA [cytosol] + H+ [periplasm] + Hexadecanoate (n-C16:0) [periplasm] → AMP [cytosol] + H+ [cytosol] + Palmitoyl-CoA (n-C16:0CoA) [cytosol] + Diphosphate [cytosol]
   Genes: G_ST2774270421 or ST2774271490 or ST2774273507 or ST2774273871 or ST2774275501 or ST2774275572 or ST2774276650

83. Fatty-acid-CoA thioesterase (hexadecanoate), EC 3.1.2.22
   H2O + Palmitoyl-CoA (n-C16:0CoA) → CoA + H+ + Hexadecanoate (n-C16:0)  (cytosol)
   Genes: G_ST2774272478 or ST2774272718

84. Fatty-acid-CoA ligase (hexadecenoate transport via vectoral Co-A coupling)
   ATP [cytosol] + CoA [cytosol] + H+ [periplasm] + Hexadecenoate (n-C16:1) [periplasm] → AMP [cytosol] + H+ [cytosol] + Hexadecenoyl-CoA (n-C16:1CoA) [cytosol] + Diphosphate [cytosol]
   Genes: G_ST2774270421 or ST2774271490 or ST2774273507 or ST2774273871 or ST2774275572 or ST2774276650

85. Fatty-acid-CoA thioesterase (hexadecenoate)
   H2O + Hexadecenoyl-CoA (n-C16:1CoA) → CoA + H+ + Hexadecenoate (n-C16:1)  (cytosol)
   Genes: G_ST2774272478 or ST2774272718

86. Fatty-acid-CoA ligase (octadecanoate transport via vectoral Co-A coupling)
   ATP [cytosol] + CoA [cytosol] + H+ [periplasm] + Octadecanoate (n-C18:0) [periplasm] → AMP [cytosol] + H+ [cytosol] + Diphosphate [cytosol] + Stearoyl-CoA (n-C18:0CoA) [cytosol]
   Genes: G_ST2774270421 or ST2774271490 or ST2774273507 or ST2774273871 or ST2774275572 or ST2774276650

87. Fatty-acid-CoA thioesterase (octadecanoate), EC 3.1.2.2
   H2O + Stearoyl-CoA (n-C18:0CoA) → CoA + H+ + Octadecanoate (n-C18:0)  (cytosol)
   Genes: ST2774272478

88. Fatty-acid-CoA ligase (octadecenoate transport via vectoral Co-A coupling)
   ATP [cytosol] + CoA [cytosol] + H+ [periplasm] + Octadecenoate (n-C18:1) [periplasm] → AMP [cytosol] + H+ [cytosol] + Octadecenoyl-CoA (n-C18:1CoA) [cytosol] + Diphosphate [cytosol]
   Genes: G_ST2774270421 or ST2774271490 or ST2774273507 or ST2774273871 or ST2774275572 or ST2774276650

89. Fatty-acid-CoA thioesterase (octadecenoate)
   H2O + Octadecenoyl-CoA (n-C18:1CoA) → CoA + H+ + Octadecenoate (n-C18:1)  (cytosol)
   Genes: ST2774272478

90. Fatty-acid-CoA ligase (hexanoate transport via vectoral Co-A coupling)
   ATP [cytosol] + CoA [cytosol] + H+ [periplasm] + Hexanoate (n-C6:0) [periplasm] → AMP [cytosol] + H+ [cytosol] + Hexanoyl-CoA (n-C6:0CoA) [cytosol] + Diphosphate [cytosol]
   Genes: G_ST2774270421 or ST2774271490 or ST2774273507 or ST2774273871 or ST2774275501 or ST2774275572 or ST2774276650

91. Fatty-acid-CoA thioesterase (hexanoate)
   H2O + Hexanoyl-CoA (n-C6:0CoA) → CoA + H+ + Hexanoate (n-C6:0)  (cytosol)
   Genes: ST2774272478

92. Fatty-acid-CoA ligase (octanoate transport via vectoral Co-A coupling)
   ATP [cytosol] + CoA [cytosol] + H+ [periplasm] + Octanoate (n-C8:0) [periplasm] → AMP [cytosol] + H+ [cytosol] + Octanoyl-CoA (n-C8:0CoA) [cytosol] + Diphosphate [cytosol]
   Genes: G_ST2774270421 or ST2774271490 or ST2774273507 or ST2774273871 or ST2774275501 or ST2774275572 or ST2774276650

93. Fatty-acid-CoA thioesterase (octanoate)
   H2O + Octanoyl-CoA (n-C8:0CoA) → CoA + H+ + Octanoate (n-C8:0)  (cytosol)
   Genes: ST2774272478

94. Glucosamine-1-phosphate N-acetyltransferase, EC 2.3.1.157
   Acetyl-CoA + D-Glucosamine 1-phosphate → N-Acetyl-D-glucosamine 1-phosphate + CoA + H+  (cytosol)
   Genes: ST2774272791

95. UDP-N-acetylglucosamine diphosphorylase, EC 2.7.7.23
   N-Acetyl-D-glucosamine 1-phosphate + H+ + UTP → Diphosphate + UDP-N-acetyl-D-glucosamine  (cytosol)
   Genes: ST2774272791

96. UDP-N-acetylglucosamine 2-epimerase, EC 5.1.3.14
   UDP-N-acetyl-D-glucosamine ⇌ UDP-N-acetyl-D-mannosamine  (cytosol)

97. UDP-N-acetylglucosamine 1-carboxyvinyltransferase, EC 2.5.1.7
   Phosphoenolpyruvate + UDP-N-acetyl-D-glucosamine → Phosphate + UDP-N-acetyl-3-O-(1-carboxyvinyl)-D-glucosamine  (cytosol)
   Genes: G_ST2774272631 or ST2774275224 or ST2774275395

98. UDP-N-acetylenolpyruvoylglucosamine reductase, EC 1.3.1.98
   H+ + NADPH + UDP-N-acetyl-3-O-(1-carboxyvinyl)-D-glucosamine → NADP+ + UDP-N-acetylmuramate  (cytosol)
   Genes: ST2774274053

99. UDP-N-acetylmuramoyl-L-alanine synthetase, EC 6.3.2.8
   L-Alanine + ATP + UDP-N-acetylmuramate → ADP + H+ + Phosphate + UDP-N-acetylmuramoyl-L-alanine  (cytosol)
   Genes: ST2774275283

100. UDP-N-acetylmuramoyl-L-alanyl-D-glutamate synthetase, EC 6.3.2.9
   ATP + D-Glutamate + UDP-N-acetylmuramoyl-L-alanine → ADP + H+ + Phosphate + UDP-N-acetylmuramoyl-L-alanyl-D-glutamate  (cytosol)
   Genes: ST2774271884

101. UDP-N-acetylmuramoyl-L-alanyl-D-glutamyl-meso-2,6-diaminopimelate synthetase, EC 6.3.2.13
   Meso-2,6-Diaminoheptanedioate + ATP + UDP-N-acetylmuramoyl-L-alanyl-D-glutamate → ADP + H+ + Phosphate + UDP-N-acetylmuramoyl-L-alanyl-D-gamma-glutamyl-meso-2,6-diaminopimelate  (cytosol)
   Genes: G_ST2774271050 or ST2774271887

102. Alpha-D-glucose cytidylyltransferase, EC 2.7.7.33
   CTP + D-Glucose 1-phosphate + H+ ⇌ Diphosphate + CDP-glucose  (cytosol)

103. CDP glucose 4 6 dehydratase, EC 4.2.1.45
   CDP-glucose → H2O + CDP-4-dehydro-6-deoxy-D-glucose  (cytosol)

104. CDP 4 dehydro 6 deoxyglucose reductase
   H+ + NADH + CDP-4-dehydro-6-deoxy-D-glucose → H2O + NAD+ + CDP-4-dehydro-3-6-dideoxy-D-glucose  (cytosol)

105. CDP abequose synthase
   H+ + NADH + CDP-4-dehydro-3-6-dideoxy-D-glucose → NAD+ + CDP-abequose  (cytosol)

106. Glucose-1-phosphate thymidylyltransferase, EC 2.7.7.24
   DTTP + D-Glucose 1-phosphate + H+ → DTDPglucose + Diphosphate  (cytosol)
   Genes: ST2774270929

107. DTDPglucose 4,6-dehydratase, EC 4.2.1.46
   DTDPglucose → DTDP-4-dehydro-6-deoxy-D-glucose + H2O  (cytosol)
   Genes: G_ST2774270464 or ST2774270930

108. DTDP-4-dehydrorhamnose 3,5-epimerase, EC 5.1.3.13
   DTDP-4-dehydro-6-deoxy-D-glucose → DTDP-4-dehydro-6-deoxy-L-mannose  (cytosol)
   Genes: ST2774270928

109. DTDP-4-dehydrorhamnose reductase, EC 1.1.1.133
   DTDP-4-dehydro-6-deoxy-L-mannose + H+ + NADPH → DTDP-L-rhamnose + NADP+  (cytosol)
   Genes: ST2774270931

110. UTP-glucose-1-phosphate uridylyltransferase (irreversible), EC 2.7.7.9
   D-Glucose 1-phosphate + H+ + UTP → Diphosphate + UDPglucose  (cytosol)
   Genes: G_ST2774272839 or ST2774276784

111. UDPglucose 6-dehydrogenase, EC 1.1.1.22
   H2O + 2 NAD+ + UDPglucose → 3 H+ + 2 NADH + UDP-D-glucuronate  (cytosol)
   Genes: G_ST2774272724 or ST2774274145 or ST2774275987

112. Glutamine-fructose-6-phosphate transaminase, EC 2.6.1.16
   D-Fructose 6-phosphate + L-Glutamine → D-Glucosamine 6-phosphate + L-Glutamate  (cytosol)
   Genes: G_ST2774270785 or ST2774272499 or ST2774274111

113. Phosphoglucosamine mutase, EC 5.4.2.10
   D-Glucosamine 1-phosphate ⇌ D-Glucosamine 6-phosphate  (cytosol)

114. Glutamate racemase, EC 5.1.1.3
   D-Glutamate ⇌ L-Glutamate  (cytosol)
   Genes: ST2774270827

115. Mannose-1-phosphate guanylyltransferase (GDP), EC 2.7.7.22
   GDP + H+ + D-Mannose 1-phosphate → GDP-D-mannose + Phosphate  (cytosol)
   Genes: ST2774272722

116. GDP-mannose mannosyl hydrolase
   GDP-D-mannose + H2O → GDP + H+ + D-Mannose  (cytosol)

117. Myo-inositol 1-phosphatase, EC 3.1.3.25
   H2O + 1D-myo-Inositol 1-phosphate → Myo-Inositol + Phosphate  (cytosol)
   Genes: G_ST2774274551 or ST2774275141

118. O-antigen Acetyl-Transferase
   Acetyl-CoA + Undecaprenyl diphosphate galactose-rhamnose-mannose-abequose → CoA + Undecaprenyl diphosphate galactose-rhamnose-mannose-abequose-acetyl  (cytosol)

119. Undecaprenyl-diphosphatase
   H2O + Undecaprenyl diphosphate → H+ + Phosphate + Undecaprenyl phosphate  (cytosol)
   Genes: G_ST2774271110 or ST2774272430 or ST2774273660

Genes: G_ST2774270535, ST2774271121, ST2774272098, ST2774275502, ST2774276532, G_ST2774269728, ST2774272196, ST2774272228, G_ST2774272195, ST2774276090, ST2774276612, ST2774274876, ST2774271798, ST2774274049, ST2774272478, G_ST2774272478, ST2774272718, G_ST2774270421, ST2774271490, ST2774273507, ST2774273871, ST2774275501, ST2774275572, ST2774276650, ST2774272791, ST2774270929, G_ST2774272839, ST2774276784, G_ST2774270785, ST2774272499, ST2774274111, ST2774270827, ST2774272722, ST2774272573, G_ST2774274551, ST2774275141, ST2774271885, ST2774270928, ST2774270931, G_ST2774270464, ST2774270930, G_ST2774271050, ST2774271887, ST2774271151, G_ST2774272631, ST2774275224, ST2774275395, G_ST2774270311, ST2774271882, ST2774271884, ST2774275283, ST2774274053, G_ST2774271110, ST2774272430, ST2774273660, G_ST2774272724, ST2774274145, ST2774275987, ST2774271886

Subsystem: Cell Envelope Biosynthesis